One subsystem of ecMouseGEM_batch (ecModels, model), a genome-scale metabolic model of an organism that the file does not name: 310 reactions and 20 genes (part 4 of 6).

reaction | equation | compartment | EC | gene rule | PMID
(No13) | 3.23e-06 prot_P56203 [cytosol] + pmet_MA-R05278 [lysosome] => 621 ADP [lysosome] + 42 alanine [lysosome] + 44 arginine [lysosome] + 25 asparagine [lysosome] + 35 aspartate [lysosome] + 26 cysteine [lysosome] + 51 glutamate [lysosome] + 26 glutamine [lysosome] + 49 glycine [lysosome] + 634 H+ [lysosome] + 13 histidine [lysosome] + 22 isoleucine [lysosome] + 51 leucine [lysosome] + 29 lysine [lysosome] + 9 methionine [lysosome] + 21 phenylalanine [lysosome] + 621 Pi [lysosome] + 33 proline [lysosome] + 38 serine [lysosome] + 36 threonine [lysosome] + 14 tryptophan [lysosome] + 21 tyrosine [lysosome] + 37 valine [lysosome] | several | - | Ctsw | -
(No14) | 4.5687e-05 prot_Q9WUU7 [cytosol] + pmet_MA-R05278 [lysosome] => 621 ADP [lysosome] + 42 alanine [lysosome] + 44 arginine [lysosome] + 25 asparagine [lysosome] + 35 aspartate [lysosome] + 26 cysteine [lysosome] + 51 glutamate [lysosome] + 26 glutamine [lysosome] + 49 glycine [lysosome] + 634 H+ [lysosome] + 13 histidine [lysosome] + 22 isoleucine [lysosome] + 51 leucine [lysosome] + 29 lysine [lysosome] + 9 methionine [lysosome] + 21 phenylalanine [lysosome] + 621 Pi [lysosome] + 33 proline [lysosome] + 38 serine [lysosome] + 36 threonine [lysosome] + 14 tryptophan [lysosome] + 21 tyrosine [lysosome] + 37 valine [lysosome] | several | - | Ctsz | -
(No15) | 6.0386e-06 prot_O89017 [cytosol] + pmet_MA-R05278 [lysosome] => 621 ADP [lysosome] + 42 alanine [lysosome] + 44 arginine [lysosome] + 25 asparagine [lysosome] + 35 aspartate [lysosome] + 26 cysteine [lysosome] + 51 glutamate [lysosome] + 26 glutamine [lysosome] + 49 glycine [lysosome] + 634 H+ [lysosome] + 13 histidine [lysosome] + 22 isoleucine [lysosome] + 51 leucine [lysosome] + 29 lysine [lysosome] + 9 methionine [lysosome] + 21 phenylalanine [lysosome] + 621 Pi [lysosome] + 33 proline [lysosome] + 38 serine [lysosome] + 36 threonine [lysosome] + 14 tryptophan [lysosome] + 21 tyrosine [lysosome] + 37 valine [lysosome] | several | - | Lgmn | -
(No16) | 1.0684e-07 prot_O09043 [cytosol] + pmet_MA-R05278 [lysosome] => 621 ADP [lysosome] + 42 alanine [lysosome] + 44 arginine [lysosome] + 25 asparagine [lysosome] + 35 aspartate [lysosome] + 26 cysteine [lysosome] + 51 glutamate [lysosome] + 26 glutamine [lysosome] + 49 glycine [lysosome] + 634 H+ [lysosome] + 13 histidine [lysosome] + 22 isoleucine [lysosome] + 51 leucine [lysosome] + 29 lysine [lysosome] + 9 methionine [lysosome] + 21 phenylalanine [lysosome] + 621 Pi [lysosome] + 33 proline [lysosome] + 38 serine [lysosome] + 36 threonine [lysosome] + 14 tryptophan [lysosome] + 21 tyrosine [lysosome] + 37 valine [lysosome] | several | - | Napsa | -
(No17) | 6.6677e-06 prot_O89023 [cytosol] + pmet_MA-R05278 [lysosome] => 621 ADP [lysosome] + 42 alanine [lysosome] + 44 arginine [lysosome] + 25 asparagine [lysosome] + 35 aspartate [lysosome] + 26 cysteine [lysosome] + 51 glutamate [lysosome] + 26 glutamine [lysosome] + 49 glycine [lysosome] + 634 H+ [lysosome] + 13 histidine [lysosome] + 22 isoleucine [lysosome] + 51 leucine [lysosome] + 29 lysine [lysosome] + 9 methionine [lysosome] + 21 phenylalanine [lysosome] + 621 Pi [lysosome] + 33 proline [lysosome] + 38 serine [lysosome] + 36 threonine [lysosome] + 14 tryptophan [lysosome] + 21 tyrosine [lysosome] + 37 valine [lysosome] | several | - | Tpp1 | -
(arm) | m00186l + 697 ATP + 1394 H2O => pmet_MA-R05280 | lysosome | - | Ctsa or Ctsb or Ctsc or Ctsd or Ctse or Ctsf or Ctsg or Ctsh or Ctsk or Ctsl or Ctso or Ctss or Ctsw or Ctsz or Lgmn or Napsa or Tpp1 | -
(No1) | 1.5632e-07 prot_P16675 [cytosol] + pmet_MA-R05280 [lysosome] => 697 ADP [lysosome] + 61 alanine [lysosome] + 27 arginine [lysosome] + 34 asparagine [lysosome] + 45 aspartate [lysosome] + 40 cysteine [lysosome] + 42 glutamate [lysosome] + 17 glutamine [lysosome] + 52 glycine [lysosome] + 699 H+ [lysosome] + 19 histidine [lysosome] + 15 isoleucine [lysosome] + 65 leucine [lysosome] + 58 lysine [lysosome] + 10 methionine [lysosome] + 28 phenylalanine [lysosome] + 697 Pi [lysosome] + 32 proline [lysosome] + 41 serine [lysosome] + 30 threonine [lysosome] + 8 tryptophan [lysosome] + 26 tyrosine [lysosome] + 48 valine [lysosome] | several | - | Ctsa | -
(No2) | 3.23e-06 prot_P10605 [cytosol] + pmet_MA-R05280 [lysosome] => 697 ADP [lysosome] + 61 alanine [lysosome] + 27 arginine [lysosome] + 34 asparagine [lysosome] + 45 aspartate [lysosome] + 40 cysteine [lysosome] + 42 glutamate [lysosome] + 17 glutamine [lysosome] + 52 glycine [lysosome] + 699 H+ [lysosome] + 19 histidine [lysosome] + 15 isoleucine [lysosome] + 65 leucine [lysosome] + 58 lysine [lysosome] + 10 methionine [lysosome] + 28 phenylalanine [lysosome] + 697 Pi [lysosome] + 32 proline [lysosome] + 41 serine [lysosome] + 30 threonine [lysosome] + 8 tryptophan [lysosome] + 26 tyrosine [lysosome] + 48 valine [lysosome] | several | - | Ctsb | -
(No3) | 9.4805e-07 prot_P97821 [cytosol] + pmet_MA-R05280 [lysosome] => 697 ADP [lysosome] + 61 alanine [lysosome] + 27 arginine [lysosome] + 34 asparagine [lysosome] + 45 aspartate [lysosome] + 40 cysteine [lysosome] + 42 glutamate [lysosome] + 17 glutamine [lysosome] + 52 glycine [lysosome] + 699 H+ [lysosome] + 19 histidine [lysosome] + 15 isoleucine [lysosome] + 65 leucine [lysosome] + 58 lysine [lysosome] + 10 methionine [lysosome] + 28 phenylalanine [lysosome] + 697 Pi [lysosome] + 32 proline [lysosome] + 41 serine [lysosome] + 30 threonine [lysosome] + 8 tryptophan [lysosome] + 26 tyrosine [lysosome] + 48 valine [lysosome] | several | - | Ctsc | -
(No4) | 2.924e-06 prot_P18242 [cytosol] + pmet_MA-R05280 [lysosome] => 697 ADP [lysosome] + 61 alanine [lysosome] + 27 arginine [lysosome] + 34 asparagine [lysosome] + 45 aspartate [lysosome] + 40 cysteine [lysosome] + 42 glutamate [lysosome] + 17 glutamine [lysosome] + 52 glycine [lysosome] + 699 H+ [lysosome] + 19 histidine [lysosome] + 15 isoleucine [lysosome] + 65 leucine [lysosome] + 58 lysine [lysosome] + 10 methionine [lysosome] + 28 phenylalanine [lysosome] + 697 Pi [lysosome] + 32 proline [lysosome] + 41 serine [lysosome] + 30 threonine [lysosome] + 8 tryptophan [lysosome] + 26 tyrosine [lysosome] + 48 valine [lysosome] | several | - | Ctsd | -
(No5) | 7.716e-07 prot_P70269 [cytosol] + pmet_MA-R05280 [lysosome] => 697 ADP [lysosome] + 61 alanine [lysosome] + 27 arginine [lysosome] + 34 asparagine [lysosome] + 45 aspartate [lysosome] + 40 cysteine [lysosome] + 42 glutamate [lysosome] + 17 glutamine [lysosome] + 52 glycine [lysosome] + 699 H+ [lysosome] + 19 histidine [lysosome] + 15 isoleucine [lysosome] + 65 leucine [lysosome] + 58 lysine [lysosome] + 10 methionine [lysosome] + 28 phenylalanine [lysosome] + 697 Pi [lysosome] + 32 proline [lysosome] + 41 serine [lysosome] + 30 threonine [lysosome] + 8 tryptophan [lysosome] + 26 tyrosine [lysosome] + 48 valine [lysosome] | several | - | Ctse | -
(No6) | 9.5785e-05 prot_Q9R013 [cytosol] + pmet_MA-R05280 [lysosome] => 697 ADP [lysosome] + 61 alanine [lysosome] + 27 arginine [lysosome] + 34 asparagine [lysosome] + 45 aspartate [lysosome] + 40 cysteine [lysosome] + 42 glutamate [lysosome] + 17 glutamine [lysosome] + 52 glycine [lysosome] + 699 H+ [lysosome] + 19 histidine [lysosome] + 15 isoleucine [lysosome] + 65 leucine [lysosome] + 58 lysine [lysosome] + 10 methionine [lysosome] + 28 phenylalanine [lysosome] + 697 Pi [lysosome] + 32 proline [lysosome] + 41 serine [lysosome] + 30 threonine [lysosome] + 8 tryptophan [lysosome] + 26 tyrosine [lysosome] + 48 valine [lysosome] | several | - | Ctsf | -
(No7) | 6.7751e-06 prot_P28293 [cytosol] + pmet_MA-R05280 [lysosome] => 697 ADP [lysosome] + 61 alanine [lysosome] + 27 arginine [lysosome] + 34 asparagine [lysosome] + 45 aspartate [lysosome] + 40 cysteine [lysosome] + 42 glutamate [lysosome] + 17 glutamine [lysosome] + 52 glycine [lysosome] + 699 H+ [lysosome] + 19 histidine [lysosome] + 15 isoleucine [lysosome] + 65 leucine [lysosome] + 58 lysine [lysosome] + 10 methionine [lysosome] + 28 phenylalanine [lysosome] + 697 Pi [lysosome] + 32 proline [lysosome] + 41 serine [lysosome] + 30 threonine [lysosome] + 8 tryptophan [lysosome] + 26 tyrosine [lysosome] + 48 valine [lysosome] | several | - | Ctsg | -
(No8) | 1.2684e-06 prot_P49935 [cytosol] + pmet_MA-R05280 [lysosome] => 697 ADP [lysosome] + 61 alanine [lysosome] + 27 arginine [lysosome] + 34 asparagine [lysosome] + 45 aspartate [lysosome] + 40 cysteine [lysosome] + 42 glutamate [lysosome] + 17 glutamine [lysosome] + 52 glycine [lysosome] + 699 H+ [lysosome] + 19 histidine [lysosome] + 15 isoleucine [lysosome] + 65 leucine [lysosome] + 58 lysine [lysosome] + 10 methionine [lysosome] + 28 phenylalanine [lysosome] + 697 Pi [lysosome] + 32 proline [lysosome] + 41 serine [lysosome] + 30 threonine [lysosome] + 8 tryptophan [lysosome] + 26 tyrosine [lysosome] + 48 valine [lysosome] | several | - | Ctsh | -
(No9) | 2.9026e-06 prot_P55097 [cytosol] + pmet_MA-R05280 [lysosome] => 697 ADP [lysosome] + 61 alanine [lysosome] + 27 arginine [lysosome] + 34 asparagine [lysosome] + 45 aspartate [lysosome] + 40 cysteine [lysosome] + 42 glutamate [lysosome] + 17 glutamine [lysosome] + 52 glycine [lysosome] + 699 H+ [lysosome] + 19 histidine [lysosome] + 15 isoleucine [lysosome] + 65 leucine [lysosome] + 58 lysine [lysosome] + 10 methionine [lysosome] + 28 phenylalanine [lysosome] + 697 Pi [lysosome] + 32 proline [lysosome] + 41 serine [lysosome] + 30 threonine [lysosome] + 8 tryptophan [lysosome] + 26 tyrosine [lysosome] + 48 valine [lysosome] | several | - | Ctsk | -
(No10) | 5.5556e-06 prot_P06797 [cytosol] + pmet_MA-R05280 [lysosome] => 697 ADP [lysosome] + 61 alanine [lysosome] + 27 arginine [lysosome] + 34 asparagine [lysosome] + 45 aspartate [lysosome] + 40 cysteine [lysosome] + 42 glutamate [lysosome] + 17 glutamine [lysosome] + 52 glycine [lysosome] + 699 H+ [lysosome] + 19 histidine [lysosome] + 15 isoleucine [lysosome] + 65 leucine [lysosome] + 58 lysine [lysosome] + 10 methionine [lysosome] + 28 phenylalanine [lysosome] + 697 Pi [lysosome] + 32 proline [lysosome] + 41 serine [lysosome] + 30 threonine [lysosome] + 8 tryptophan [lysosome] + 26 tyrosine [lysosome] + 48 valine [lysosome] | several | - | Ctsl | -
(No11) | 3.23e-06 prot_Q8BM88 [cytosol] + pmet_MA-R05280 [lysosome] => 697 ADP [lysosome] + 61 alanine [lysosome] + 27 arginine [lysosome] + 34 asparagine [lysosome] + 45 aspartate [lysosome] + 40 cysteine [lysosome] + 42 glutamate [lysosome] + 17 glutamine [lysosome] + 52 glycine [lysosome] + 699 H+ [lysosome] + 19 histidine [lysosome] + 15 isoleucine [lysosome] + 65 leucine [lysosome] + 58 lysine [lysosome] + 10 methionine [lysosome] + 28 phenylalanine [lysosome] + 697 Pi [lysosome] + 32 proline [lysosome] + 41 serine [lysosome] + 30 threonine [lysosome] + 8 tryptophan [lysosome] + 26 tyrosine [lysosome] + 48 valine [lysosome] | several | - | Ctso | -
(No12) | 1.3684e-05 prot_O70370 [cytosol] + pmet_MA-R05280 [lysosome] => 697 ADP [lysosome] + 61 alanine [lysosome] + 27 arginine [lysosome] + 34 asparagine [lysosome] + 45 aspartate [lysosome] + 40 cysteine [lysosome] + 42 glutamate [lysosome] + 17 glutamine [lysosome] + 52 glycine [lysosome] + 699 H+ [lysosome] + 19 histidine [lysosome] + 15 isoleucine [lysosome] + 65 leucine [lysosome] + 58 lysine [lysosome] + 10 methionine [lysosome] + 28 phenylalanine [lysosome] + 697 Pi [lysosome] + 32 proline [lysosome] + 41 serine [lysosome] + 30 threonine [lysosome] + 8 tryptophan [lysosome] + 26 tyrosine [lysosome] + 48 valine [lysosome] | several | - | Ctss | -
(No13) | 3.23e-06 prot_P56203 [cytosol] + pmet_MA-R05280 [lysosome] => 697 ADP [lysosome] + 61 alanine [lysosome] + 27 arginine [lysosome] + 34 asparagine [lysosome] + 45 aspartate [lysosome] + 40 cysteine [lysosome] + 42 glutamate [lysosome] + 17 glutamine [lysosome] + 52 glycine [lysosome] + 699 H+ [lysosome] + 19 histidine [lysosome] + 15 isoleucine [lysosome] + 65 leucine [lysosome] + 58 lysine [lysosome] + 10 methionine [lysosome] + 28 phenylalanine [lysosome] + 697 Pi [lysosome] + 32 proline [lysosome] + 41 serine [lysosome] + 30 threonine [lysosome] + 8 tryptophan [lysosome] + 26 tyrosine [lysosome] + 48 valine [lysosome] | several | - | Ctsw | -
(No14) | 4.5687e-05 prot_Q9WUU7 [cytosol] + pmet_MA-R05280 [lysosome] => 697 ADP [lysosome] + 61 alanine [lysosome] + 27 arginine [lysosome] + 34 asparagine [lysosome] + 45 aspartate [lysosome] + 40 cysteine [lysosome] + 42 glutamate [lysosome] + 17 glutamine [lysosome] + 52 glycine [lysosome] + 699 H+ [lysosome] + 19 histidine [lysosome] + 15 isoleucine [lysosome] + 65 leucine [lysosome] + 58 lysine [lysosome] + 10 methionine [lysosome] + 28 phenylalanine [lysosome] + 697 Pi [lysosome] + 32 proline [lysosome] + 41 serine [lysosome] + 30 threonine [lysosome] + 8 tryptophan [lysosome] + 26 tyrosine [lysosome] + 48 valine [lysosome] | several | - | Ctsz | -
(No15) | 6.0386e-06 prot_O89017 [cytosol] + pmet_MA-R05280 [lysosome] => 697 ADP [lysosome] + 61 alanine [lysosome] + 27 arginine [lysosome] + 34 asparagine [lysosome] + 45 aspartate [lysosome] + 40 cysteine [lysosome] + 42 glutamate [lysosome] + 17 glutamine [lysosome] + 52 glycine [lysosome] + 699 H+ [lysosome] + 19 histidine [lysosome] + 15 isoleucine [lysosome] + 65 leucine [lysosome] + 58 lysine [lysosome] + 10 methionine [lysosome] + 28 phenylalanine [lysosome] + 697 Pi [lysosome] + 32 proline [lysosome] + 41 serine [lysosome] + 30 threonine [lysosome] + 8 tryptophan [lysosome] + 26 tyrosine [lysosome] + 48 valine [lysosome] | several | - | Lgmn | -
(No16) | 1.0684e-07 prot_O09043 [cytosol] + pmet_MA-R05280 [lysosome] => 697 ADP [lysosome] + 61 alanine [lysosome] + 27 arginine [lysosome] + 34 asparagine [lysosome] + 45 aspartate [lysosome] + 40 cysteine [lysosome] + 42 glutamate [lysosome] + 17 glutamine [lysosome] + 52 glycine [lysosome] + 699 H+ [lysosome] + 19 histidine [lysosome] + 15 isoleucine [lysosome] + 65 leucine [lysosome] + 58 lysine [lysosome] + 10 methionine [lysosome] + 28 phenylalanine [lysosome] + 697 Pi [lysosome] + 32 proline [lysosome] + 41 serine [lysosome] + 30 threonine [lysosome] + 8 tryptophan [lysosome] + 26 tyrosine [lysosome] + 48 valine [lysosome] | several | - | Napsa | -
(No17) | 6.6677e-06 prot_O89023 [cytosol] + pmet_MA-R05280 [lysosome] => 697 ADP [lysosome] + 61 alanine [lysosome] + 27 arginine [lysosome] + 34 asparagine [lysosome] + 45 aspartate [lysosome] + 40 cysteine [lysosome] + 42 glutamate [lysosome] + 17 glutamine [lysosome] + 52 glycine [lysosome] + 699 H+ [lysosome] + 19 histidine [lysosome] + 15 isoleucine [lysosome] + 65 leucine [lysosome] + 58 lysine [lysosome] + 10 methionine [lysosome] + 28 phenylalanine [lysosome] + 697 Pi [lysosome] + 32 proline [lysosome] + 41 serine [lysosome] + 30 threonine [lysosome] + 8 tryptophan [lysosome] + 26 tyrosine [lysosome] + 48 valine [lysosome] | several | - | Tpp1 | -
(arm) | apoE + 316 ATP + 632 H2O => pmet_MA-R05282 | lysosome | - | Ctsa or Ctsb or Ctsc or Ctsd or Ctse or Ctsf or Ctsg or Ctsh or Ctsk or Ctsl or Ctso or Ctss or Ctsw or Ctsz or Lgmn or Napsa or Tpp1 | -
(No1) | 1.5632e-07 prot_P16675 [cytosol] + pmet_MA-R05282 [lysosome] => 316 ADP [lysosome] + 39 alanine [lysosome] + 34 arginine [lysosome] + asparagine [lysosome] + 11 aspartate [lysosome] + 2 cysteine [lysosome] + 40 glutamate [lysosome] + 32 glutamine [lysosome] + 18 glycine [lysosome] + 320 H+ [lysosome] + 2 histidine [lysosome] + 2 isoleucine [lysosome] + 41 leucine [lysosome] + 13 lysine [lysosome] + 8 methionine [lysosome] + 4 phenylalanine [lysosome] + 316 Pi [lysosome] + 8 proline [lysosome] + 14 serine [lysosome] + 12 threonine [lysosome] + 8 tryptophan [lysosome] + 4 tyrosine [lysosome] + 24 valine [lysosome] | several | - | Ctsa | -
(No2) | 3.23e-06 prot_P10605 [cytosol] + pmet_MA-R05282 [lysosome] => 316 ADP [lysosome] + 39 alanine [lysosome] + 34 arginine [lysosome] + asparagine [lysosome] + 11 aspartate [lysosome] + 2 cysteine [lysosome] + 40 glutamate [lysosome] + 32 glutamine [lysosome] + 18 glycine [lysosome] + 320 H+ [lysosome] + 2 histidine [lysosome] + 2 isoleucine [lysosome] + 41 leucine [lysosome] + 13 lysine [lysosome] + 8 methionine [lysosome] + 4 phenylalanine [lysosome] + 316 Pi [lysosome] + 8 proline [lysosome] + 14 serine [lysosome] + 12 threonine [lysosome] + 8 tryptophan [lysosome] + 4 tyrosine [lysosome] + 24 valine [lysosome] | several | - | Ctsb | -
(No3) | 9.4805e-07 prot_P97821 [cytosol] + pmet_MA-R05282 [lysosome] => 316 ADP [lysosome] + 39 alanine [lysosome] + 34 arginine [lysosome] + asparagine [lysosome] + 11 aspartate [lysosome] + 2 cysteine [lysosome] + 40 glutamate [lysosome] + 32 glutamine [lysosome] + 18 glycine [lysosome] + 320 H+ [lysosome] + 2 histidine [lysosome] + 2 isoleucine [lysosome] + 41 leucine [lysosome] + 13 lysine [lysosome] + 8 methionine [lysosome] + 4 phenylalanine [lysosome] + 316 Pi [lysosome] + 8 proline [lysosome] + 14 serine [lysosome] + 12 threonine [lysosome] + 8 tryptophan [lysosome] + 4 tyrosine [lysosome] + 24 valine [lysosome] | several | - | Ctsc | -
(No4) | 2.924e-06 prot_P18242 [cytosol] + pmet_MA-R05282 [lysosome] => 316 ADP [lysosome] + 39 alanine [lysosome] + 34 arginine [lysosome] + asparagine [lysosome] + 11 aspartate [lysosome] + 2 cysteine [lysosome] + 40 glutamate [lysosome] + 32 glutamine [lysosome] + 18 glycine [lysosome] + 320 H+ [lysosome] + 2 histidine [lysosome] + 2 isoleucine [lysosome] + 41 leucine [lysosome] + 13 lysine [lysosome] + 8 methionine [lysosome] + 4 phenylalanine [lysosome] + 316 Pi [lysosome] + 8 proline [lysosome] + 14 serine [lysosome] + 12 threonine [lysosome] + 8 tryptophan [lysosome] + 4 tyrosine [lysosome] + 24 valine [lysosome] | several | - | Ctsd | -
(No5) | 7.716e-07 prot_P70269 [cytosol] + pmet_MA-R05282 [lysosome] => 316 ADP [lysosome] + 39 alanine [lysosome] + 34 arginine [lysosome] + asparagine [lysosome] + 11 aspartate [lysosome] + 2 cysteine [lysosome] + 40 glutamate [lysosome] + 32 glutamine [lysosome] + 18 glycine [lysosome] + 320 H+ [lysosome] + 2 histidine [lysosome] + 2 isoleucine [lysosome] + 41 leucine [lysosome] + 13 lysine [lysosome] + 8 methionine [lysosome] + 4 phenylalanine [lysosome] + 316 Pi [lysosome] + 8 proline [lysosome] + 14 serine [lysosome] + 12 threonine [lysosome] + 8 tryptophan [lysosome] + 4 tyrosine [lysosome] + 24 valine [lysosome] | several | - | Ctse | -
(No6) | 9.5785e-05 prot_Q9R013 [cytosol] + pmet_MA-R05282 [lysosome] => 316 ADP [lysosome] + 39 alanine [lysosome] + 34 arginine [lysosome] + asparagine [lysosome] + 11 aspartate [lysosome] + 2 cysteine [lysosome] + 40 glutamate [lysosome] + 32 glutamine [lysosome] + 18 glycine [lysosome] + 320 H+ [lysosome] + 2 histidine [lysosome] + 2 isoleucine [lysosome] + 41 leucine [lysosome] + 13 lysine [lysosome] + 8 methionine [lysosome] + 4 phenylalanine [lysosome] + 316 Pi [lysosome] + 8 proline [lysosome] + 14 serine [lysosome] + 12 threonine [lysosome] + 8 tryptophan [lysosome] + 4 tyrosine [lysosome] + 24 valine [lysosome] | several | - | Ctsf | -
(No7) | 6.7751e-06 prot_P28293 [cytosol] + pmet_MA-R05282 [lysosome] => 316 ADP [lysosome] + 39 alanine [lysosome] + 34 arginine [lysosome] + asparagine [lysosome] + 11 aspartate [lysosome] + 2 cysteine [lysosome] + 40 glutamate [lysosome] + 32 glutamine [lysosome] + 18 glycine [lysosome] + 320 H+ [lysosome] + 2 histidine [lysosome] + 2 isoleucine [lysosome] + 41 leucine [lysosome] + 13 lysine [lysosome] + 8 methionine [lysosome] + 4 phenylalanine [lysosome] + 316 Pi [lysosome] + 8 proline [lysosome] + 14 serine [lysosome] + 12 threonine [lysosome] + 8 tryptophan [lysosome] + 4 tyrosine [lysosome] + 24 valine [lysosome] | several | - | Ctsg | -
(No8) | 1.2684e-06 prot_P49935 [cytosol] + pmet_MA-R05282 [lysosome] => 316 ADP [lysosome] + 39 alanine [lysosome] + 34 arginine [lysosome] + asparagine [lysosome] + 11 aspartate [lysosome] + 2 cysteine [lysosome] + 40 glutamate [lysosome] + 32 glutamine [lysosome] + 18 glycine [lysosome] + 320 H+ [lysosome] + 2 histidine [lysosome] + 2 isoleucine [lysosome] + 41 leucine [lysosome] + 13 lysine [lysosome] + 8 methionine [lysosome] + 4 phenylalanine [lysosome] + 316 Pi [lysosome] + 8 proline [lysosome] + 14 serine [lysosome] + 12 threonine [lysosome] + 8 tryptophan [lysosome] + 4 tyrosine [lysosome] + 24 valine [lysosome] | several | - | Ctsh | -
(No9) | 2.9026e-06 prot_P55097 [cytosol] + pmet_MA-R05282 [lysosome] => 316 ADP [lysosome] + 39 alanine [lysosome] + 34 arginine [lysosome] + asparagine [lysosome] + 11 aspartate [lysosome] + 2 cysteine [lysosome] + 40 glutamate [lysosome] + 32 glutamine [lysosome] + 18 glycine [lysosome] + 320 H+ [lysosome] + 2 histidine [lysosome] + 2 isoleucine [lysosome] + 41 leucine [lysosome] + 13 lysine [lysosome] + 8 methionine [lysosome] + 4 phenylalanine [lysosome] + 316 Pi [lysosome] + 8 proline [lysosome] + 14 serine [lysosome] + 12 threonine [lysosome] + 8 tryptophan [lysosome] + 4 tyrosine [lysosome] + 24 valine [lysosome] | several | - | Ctsk | -
(No10) | 5.5556e-06 prot_P06797 [cytosol] + pmet_MA-R05282 [lysosome] => 316 ADP [lysosome] + 39 alanine [lysosome] + 34 arginine [lysosome] + asparagine [lysosome] + 11 aspartate [lysosome] + 2 cysteine [lysosome] + 40 glutamate [lysosome] + 32 glutamine [lysosome] + 18 glycine [lysosome] + 320 H+ [lysosome] + 2 histidine [lysosome] + 2 isoleucine [lysosome] + 41 leucine [lysosome] + 13 lysine [lysosome] + 8 methionine [lysosome] + 4 phenylalanine [lysosome] + 316 Pi [lysosome] + 8 proline [lysosome] + 14 serine [lysosome] + 12 threonine [lysosome] + 8 tryptophan [lysosome] + 4 tyrosine [lysosome] + 24 valine [lysosome] | several | - | Ctsl | -
(No11) | 3.23e-06 prot_Q8BM88 [cytosol] + pmet_MA-R05282 [lysosome] => 316 ADP [lysosome] + 39 alanine [lysosome] + 34 arginine [lysosome] + asparagine [lysosome] + 11 aspartate [lysosome] + 2 cysteine [lysosome] + 40 glutamate [lysosome] + 32 glutamine [lysosome] + 18 glycine [lysosome] + 320 H+ [lysosome] + 2 histidine [lysosome] + 2 isoleucine [lysosome] + 41 leucine [lysosome] + 13 lysine [lysosome] + 8 methionine [lysosome] + 4 phenylalanine [lysosome] + 316 Pi [lysosome] + 8 proline [lysosome] + 14 serine [lysosome] + 12 threonine [lysosome] + 8 tryptophan [lysosome] + 4 tyrosine [lysosome] + 24 valine [lysosome] | several | - | Ctso | -
(No12) | 1.3684e-05 prot_O70370 [cytosol] + pmet_MA-R05282 [lysosome] => 316 ADP [lysosome] + 39 alanine [lysosome] + 34 arginine [lysosome] + asparagine [lysosome] + 11 aspartate [lysosome] + 2 cysteine [lysosome] + 40 glutamate [lysosome] + 32 glutamine [lysosome] + 18 glycine [lysosome] + 320 H+ [lysosome] + 2 histidine [lysosome] + 2 isoleucine [lysosome] + 41 leucine [lysosome] + 13 lysine [lysosome] + 8 methionine [lysosome] + 4 phenylalanine [lysosome] + 316 Pi [lysosome] + 8 proline [lysosome] + 14 serine [lysosome] + 12 threonine [lysosome] + 8 tryptophan [lysosome] + 4 tyrosine [lysosome] + 24 valine [lysosome] | several | - | Ctss | -
(No13) | 3.23e-06 prot_P56203 [cytosol] + pmet_MA-R05282 [lysosome] => 316 ADP [lysosome] + 39 alanine [lysosome] + 34 arginine [lysosome] + asparagine [lysosome] + 11 aspartate [lysosome] + 2 cysteine [lysosome] + 40 glutamate [lysosome] + 32 glutamine [lysosome] + 18 glycine [lysosome] + 320 H+ [lysosome] + 2 histidine [lysosome] + 2 isoleucine [lysosome] + 41 leucine [lysosome] + 13 lysine [lysosome] + 8 methionine [lysosome] + 4 phenylalanine [lysosome] + 316 Pi [lysosome] + 8 proline [lysosome] + 14 serine [lysosome] + 12 threonine [lysosome] + 8 tryptophan [lysosome] + 4 tyrosine [lysosome] + 24 valine [lysosome] | several | - | Ctsw | -
(No14) | 4.5687e-05 prot_Q9WUU7 [cytosol] + pmet_MA-R05282 [lysosome] => 316 ADP [lysosome] + 39 alanine [lysosome] + 34 arginine [lysosome] + asparagine [lysosome] + 11 aspartate [lysosome] + 2 cysteine [lysosome] + 40 glutamate [lysosome] + 32 glutamine [lysosome] + 18 glycine [lysosome] + 320 H+ [lysosome] + 2 histidine [lysosome] + 2 isoleucine [lysosome] + 41 leucine [lysosome] + 13 lysine [lysosome] + 8 methionine [lysosome] + 4 phenylalanine [lysosome] + 316 Pi [lysosome] + 8 proline [lysosome] + 14 serine [lysosome] + 12 threonine [lysosome] + 8 tryptophan [lysosome] + 4 tyrosine [lysosome] + 24 valine [lysosome] | several | - | Ctsz | -
(No15) | 6.0386e-06 prot_O89017 [cytosol] + pmet_MA-R05282 [lysosome] => 316 ADP [lysosome] + 39 alanine [lysosome] + 34 arginine [lysosome] + asparagine [lysosome] + 11 aspartate [lysosome] + 2 cysteine [lysosome] + 40 glutamate [lysosome] + 32 glutamine [lysosome] + 18 glycine [lysosome] + 320 H+ [lysosome] + 2 histidine [lysosome] + 2 isoleucine [lysosome] + 41 leucine [lysosome] + 13 lysine [lysosome] + 8 methionine [lysosome] + 4 phenylalanine [lysosome] + 316 Pi [lysosome] + 8 proline [lysosome] + 14 serine [lysosome] + 12 threonine [lysosome] + 8 tryptophan [lysosome] + 4 tyrosine [lysosome] + 24 valine [lysosome] | several | - | Lgmn | -
(No16) | 1.0684e-07 prot_O09043 [cytosol] + pmet_MA-R05282 [lysosome] => 316 ADP [lysosome] + 39 alanine [lysosome] + 34 arginine [lysosome] + asparagine [lysosome] + 11 aspartate [lysosome] + 2 cysteine [lysosome] + 40 glutamate [lysosome] + 32 glutamine [lysosome] + 18 glycine [lysosome] + 320 H+ [lysosome] + 2 histidine [lysosome] + 2 isoleucine [lysosome] + 41 leucine [lysosome] + 13 lysine [lysosome] + 8 methionine [lysosome] + 4 phenylalanine [lysosome] + 316 Pi [lysosome] + 8 proline [lysosome] + 14 serine [lysosome] + 12 threonine [lysosome] + 8 tryptophan [lysosome] + 4 tyrosine [lysosome] + 24 valine [lysosome] | several | - | Napsa | -
(No17) | 6.6677e-06 prot_O89023 [cytosol] + pmet_MA-R05282 [lysosome] => 316 ADP [lysosome] + 39 alanine [lysosome] + 34 arginine [lysosome] + asparagine [lysosome] + 11 aspartate [lysosome] + 2 cysteine [lysosome] + 40 glutamate [lysosome] + 32 glutamine [lysosome] + 18 glycine [lysosome] + 320 H+ [lysosome] + 2 histidine [lysosome] + 2 isoleucine [lysosome] + 41 leucine [lysosome] + 13 lysine [lysosome] + 8 methionine [lysosome] + 4 phenylalanine [lysosome] + 316 Pi [lysosome] + 8 proline [lysosome] + 14 serine [lysosome] + 12 threonine [lysosome] + 8 tryptophan [lysosome] + 4 tyrosine [lysosome] + 24 valine [lysosome] | several | - | Tpp1 | -
(arm) | apoA1 + 266 ATP + 532 H2O => pmet_MA-R05284 | lysosome | - | Ctsa or Ctsb or Ctsc or Ctsd or Ctse or Ctsf or Ctsg or Ctsh or Ctsk or Ctsl or Ctso or Ctss or Ctsw or Ctsz or Lgmn or Napsa or Tpp1 | -
(No1) | 1.5632e-07 prot_P16675 [cytosol] + pmet_MA-R05284 [lysosome] => 266 ADP [lysosome] + 23 alanine [lysosome] + 17 arginine [lysosome] + 5 asparagine [lysosome] + 16 aspartate [lysosome] + 30 glutamate [lysosome] + 19 glutamine [lysosome] + 11 glycine [lysosome] + 273 H+ [lysosome] + 6 histidine [lysosome] + 41 leucine [lysosome] + 22 lysine [lysosome] + 4 methionine [lysosome] + 8 phenylalanine [lysosome] + 266 Pi [lysosome] + 10 proline [lysosome] + 16 serine [lysosome] + 12 threonine [lysosome] + 5 tryptophan [lysosome] + 7 tyrosine [lysosome] + 15 valine [lysosome] | several | - | Ctsa | -
(No2) | 3.23e-06 prot_P10605 [cytosol] + pmet_MA-R05284 [lysosome] => 266 ADP [lysosome] + 23 alanine [lysosome] + 17 arginine [lysosome] + 5 asparagine [lysosome] + 16 aspartate [lysosome] + 30 glutamate [lysosome] + 19 glutamine [lysosome] + 11 glycine [lysosome] + 273 H+ [lysosome] + 6 histidine [lysosome] + 41 leucine [lysosome] + 22 lysine [lysosome] + 4 methionine [lysosome] + 8 phenylalanine [lysosome] + 266 Pi [lysosome] + 10 proline [lysosome] + 16 serine [lysosome] + 12 threonine [lysosome] + 5 tryptophan [lysosome] + 7 tyrosine [lysosome] + 15 valine [lysosome] | several | - | Ctsb | -
(No3) | 9.4805e-07 prot_P97821 [cytosol] + pmet_MA-R05284 [lysosome] => 266 ADP [lysosome] + 23 alanine [lysosome] + 17 arginine [lysosome] + 5 asparagine [lysosome] + 16 aspartate [lysosome] + 30 glutamate [lysosome] + 19 glutamine [lysosome] + 11 glycine [lysosome] + 273 H+ [lysosome] + 6 histidine [lysosome] + 41 leucine [lysosome] + 22 lysine [lysosome] + 4 methionine [lysosome] + 8 phenylalanine [lysosome] + 266 Pi [lysosome] + 10 proline [lysosome] + 16 serine [lysosome] + 12 threonine [lysosome] + 5 tryptophan [lysosome] + 7 tyrosine [lysosome] + 15 valine [lysosome] | several | - | Ctsc | -
(No4) | 2.924e-06 prot_P18242 [cytosol] + pmet_MA-R05284 [lysosome] => 266 ADP [lysosome] + 23 alanine [lysosome] + 17 arginine [lysosome] + 5 asparagine [lysosome] + 16 aspartate [lysosome] + 30 glutamate [lysosome] + 19 glutamine [lysosome] + 11 glycine [lysosome] + 273 H+ [lysosome] + 6 histidine [lysosome] + 41 leucine [lysosome] + 22 lysine [lysosome] + 4 methionine [lysosome] + 8 phenylalanine [lysosome] + 266 Pi [lysosome] + 10 proline [lysosome] + 16 serine [lysosome] + 12 threonine [lysosome] + 5 tryptophan [lysosome] + 7 tyrosine [lysosome] + 15 valine [lysosome] | several | - | Ctsd | -
(No5) | 7.716e-07 prot_P70269 [cytosol] + pmet_MA-R05284 [lysosome] => 266 ADP [lysosome] + 23 alanine [lysosome] + 17 arginine [lysosome] + 5 asparagine [lysosome] + 16 aspartate [lysosome] + 30 glutamate [lysosome] + 19 glutamine [lysosome] + 11 glycine [lysosome] + 273 H+ [lysosome] + 6 histidine [lysosome] + 41 leucine [lysosome] + 22 lysine [lysosome] + 4 methionine [lysosome] + 8 phenylalanine [lysosome] + 266 Pi [lysosome] + 10 proline [lysosome] + 16 serine [lysosome] + 12 threonine [lysosome] + 5 tryptophan [lysosome] + 7 tyrosine [lysosome] + 15 valine [lysosome] | several | - | Ctse | -
(No6) | 9.5785e-05 prot_Q9R013 [cytosol] + pmet_MA-R05284 [lysosome] => 266 ADP [lysosome] + 23 alanine [lysosome] + 17 arginine [lysosome] + 5 asparagine [lysosome] + 16 aspartate [lysosome] + 30 glutamate [lysosome] + 19 glutamine [lysosome] + 11 glycine [lysosome] + 273 H+ [lysosome] + 6 histidine [lysosome] + 41 leucine [lysosome] + 22 lysine [lysosome] + 4 methionine [lysosome] + 8 phenylalanine [lysosome] + 266 Pi [lysosome] + 10 proline [lysosome] + 16 serine [lysosome] + 12 threonine [lysosome] + 5 tryptophan [lysosome] + 7 tyrosine [lysosome] + 15 valine [lysosome] | several | - | Ctsf | -
(No7) | 6.7751e-06 prot_P28293 [cytosol] + pmet_MA-R05284 [lysosome] => 266 ADP [lysosome] + 23 alanine [lysosome] + 17 arginine [lysosome] + 5 asparagine [lysosome] + 16 aspartate [lysosome] + 30 glutamate [lysosome] + 19 glutamine [lysosome] + 11 glycine [lysosome] + 273 H+ [lysosome] + 6 histidine [lysosome] + 41 leucine [lysosome] + 22 lysine [lysosome] + 4 methionine [lysosome] + 8 phenylalanine [lysosome] + 266 Pi [lysosome] + 10 proline [lysosome] + 16 serine [lysosome] + 12 threonine [lysosome] + 5 tryptophan [lysosome] + 7 tyrosine [lysosome] + 15 valine [lysosome] | several | - | Ctsg | -
(No8) | 1.2684e-06 prot_P49935 [cytosol] + pmet_MA-R05284 [lysosome] => 266 ADP [lysosome] + 23 alanine [lysosome] + 17 arginine [lysosome] + 5 asparagine [lysosome] + 16 aspartate [lysosome] + 30 glutamate [lysosome] + 19 glutamine [lysosome] + 11 glycine [lysosome] + 273 H+ [lysosome] + 6 histidine [lysosome] + 41 leucine [lysosome] + 22 lysine [lysosome] + 4 methionine [lysosome] + 8 phenylalanine [lysosome] + 266 Pi [lysosome] + 10 proline [lysosome] + 16 serine [lysosome] + 12 threonine [lysosome] + 5 tryptophan [lysosome] + 7 tyrosine [lysosome] + 15 valine [lysosome] | several | - | Ctsh | -
(No9) | 2.9026e-06 prot_P55097 [cytosol] + pmet_MA-R05284 [lysosome] => 266 ADP [lysosome] + 23 alanine [lysosome] + 17 arginine [lysosome] + 5 asparagine [lysosome] + 16 aspartate [lysosome] + 30 glutamate [lysosome] + 19 glutamine [lysosome] + 11 glycine [lysosome] + 273 H+ [lysosome] + 6 histidine [lysosome] + 41 leucine [lysosome] + 22 lysine [lysosome] + 4 methionine [lysosome] + 8 phenylalanine [lysosome] + 266 Pi [lysosome] + 10 proline [lysosome] + 16 serine [lysosome] + 12 threonine [lysosome] + 5 tryptophan [lysosome] + 7 tyrosine [lysosome] + 15 valine [lysosome] | several | - | Ctsk | -

Subsystem: Protein degradation